A KEGG organism pathway
Organism: Bifidobacterium animalis subsp. lactis Bl12 (Prokaryotes > Bacteria > Actinomycetota > Bifidobacterium)
The steps and any description are KEGG's general ones. This genome's genes are matched to them by orthology.

Genes:
  rpoB (BL12_06735): DNA-directed RNA polymerase subunit beta [K03043; EC 2.7.7.6]
  BL12_06730: DNA-directed RNA polymerase subunit beta' [K03046; EC 2.7.7.6]
  BL12_02050: DNA-directed RNA polymerase subunit alpha [K03040; EC 2.7.7.6]
  rpoZ (BL12_03155): DNA-directed RNA polymerase subunit omega [K03060; EC 2.7.7.6]

This pathway is RNA polymerase - Bifidobacterium animalis subsp. lactis Bl12.
KEGG pathway bani03020
Class: Genetic Information Processing > Transcription
